Gut microbiome atlas model msp_0909: Butanoate metabolism
Organism: [Clostridium] sp. CAG:768 (metagenomic species pangenome msp_0909)
5 reactions.
The model file names no subsystems; reactions are grouped by the subsystem or pathway that their identifiers have in BiGG, VMH, KEGG or MetaCyc, so a group may be only a fragment of its pathway.

1. butyraldehyde:NAD+ oxidoreductase (CoA-acetylating) (rxn00869), EC 1.2.1.10, 1.2.1.57
   NAD + CoA + Butanal -> NADH + H+ + Butyryl-CoA  (cytosol)

2. 4-Hydroxybutanoate:NAD+ oxidoreductase (rxn01201), EC 1.1.1.61
   NADH + H+ + 4-Oxobutanoate -> NAD + 4-Hydroxybutanoate  (cytosol)

3. 3-Butyn-1-al:NAD+ oxidoreductase (rxn03468), EC 1.2.1.3
   H2O + NAD + 3-Butyn-1-al -> NADH + 2 H+ + 3-Butynoate  (cytosol)

4. 4-hydroxybutyryl-CoA dehydratase (rxn03642), EC 4.2.1.120
   4-Hydroxybutyryl-CoA <-> H2O + 3-Butenoyl-CoA  (cytosol)

5. Vinylacetyl-CoA delta3-delta2-isomerase (rxn02171), EC 5.3.3.3
   3-Butenoyl-CoA <-> Crotonyl-CoA  (cytosol)